Bacterial invasion of epithelial cells - Oryza sativa japonica (Japanese rice) (RAPDB)
KEGG pathway dosa05100
Organism: Oryza sativa japonica (Japanese rice) (RAPDB) (Eukaryotes > Plants > Monocots > Grass family)
Genes are placed on KEGG's reference pathway by orthology. The organism may not use every step.
Class: Human Diseases > Infectious disease: bacterial

Many pathogenic bacteria can invade phagocytic and non-phagocytic cells and colonize them intracellularly, then become disseminated to other cells. Invasive bacteria induce their own uptake by non-phagocytic host cells (e.g. epithelial cells) using two mechanisms referred to as zipper model and trigger model. Listeria, Staphylococcus, Streptococcus, and Yersinia are examples of bacteria that enter using the zipper model. These bacteria express proteins on their surfaces that interact with cellular receptors, initiating signalling cascades that result in close apposition of the cellular membrane around the entering bacteria. Shigella and Salmonella are the examples of bacteria entering cells using the trigger model. These bacteria use type III secretion systems to inject protein effectors that interact with the actin cytoskeleton.

## Genes
  Os01g0229400: Small GTP-binding protein OsRac1 [K04392]
  Os02g0120800: Similar to Small GTP-binding protein (Fragment) [K04392]
  Os02g0312600: Similar to Small GTP-binding protein (Fragment) [K04392]
  Os02g0742200: Small GTP-binding protein OsRac3 [K04392]
  Os02g0834000: Similar to Rop4 small GTP binding protein [K04392]
  Os05g0513800: Small GTP-binding protein OsRac2 [K04392]
  Os06g0234200: Similar to RAC-like GTP binding protein ARAC8 (GTPase protein ROP10) [K04392]
  Os08g0369300: Similar to ARP2 (Actin-related protein 2) [K17260]
  Os02g0596900: Actin/actin-like family protein [K18584]
  Os08g0128300: Similar to Actin-like protein 3 (Actin-related protein 3) [K18584]
  Os02g0817200: WD-40 repeat containing protein [K05757]
  Os04g0512300: Arp2/3 complex, 34kDa subunit p34-Arc family protein [K05758]
  Os02g0235000: ARP2/3 complex, 21 kDa p21-Arc subunit family protein [K05756]
  Os03g0848300: Similar to Actin-related protein 2/3 complex subunit 4 (ARP2/3 complex 20 kDa subunit) (p20-ARC) [K05755]
  Os11g0557900: ARP2/3 complex 16 kDa subunit (p16-Arc) family protein [K05754]
  Os02g0738900: Similar to Dynamin 2B (EC 3.6.5.5) (Dynamin-related protein 2B) (Dynamin-like protein 3) [K01528; EC 3.6.5.5]
  Os06g0247800: Similar to Dynamin-like protein (Fragment) [K01528; EC 3.6.5.5]
  Os08g0425100: Dynamin family protein [K01528; EC 3.6.5.5]
